Drug metabolism in Acinetobacter baumannii OIFC087
Subsystem of AGORA2 Acinetobacter baumannii OIFC087, a genome-scale metabolic model of Acinetobacter baumannii OIFC087, version 2.01. It holds 6 reactions and 2 genes.

reaction | equation | compartment | EC | gene rule | PMID
Chloramphenicol Microbiota nitroreduction | Chloramphenicol + H+ + NADPH <-> H2O + NADP+ + Nitrosochloramphenicol | cytosol | - | 903929.3.2821.peg or 903929.3.2959.peg | -
Cytochrome Cbb3 oxidase (Ubiquinol), periplasmatic | 4 H+ [cytosol] + 0.5 O2 [cytosol] + Ubiquinol-8 [cytosol] -> H2O [cytosol] + 4 H+ [periplasm] + Ubiquinone-8 [cytosol] | several | - | - | -
Clonazepam Microbiota nitroreduction | Clonazepam + 3 H+ + 3 NADPH <-> 7-Aminoclonazepam + 2 H2O + 3 NADP+ | cytosol | - | 903929.3.2821.peg or 903929.3.2959.peg | -
H+/K+ Gastric/Non-Gastric P-ATPase And ABC ATPase, periplasmatic | ATP [cytosol] + H2O [cytosol] + potassium [periplasm] -> ADP [cytosol] + H+ [periplasm] + potassium [cytosol] + phosphate [cytosol] | several | 3.6.3.10, 3.6.3.12 | - | -
Nitrazepam Microbiota nitroreduction | 3 H+ + 3 NADPH + Nitrazepam, Benzalin, Neozepam <-> 7-Amino Nitrozepam + 2 H2O + 3 NADP+ | cytosol | - | 903929.3.2821.peg or 903929.3.2959.peg | -
NAD(P) transhydrogenase, periplasmatic | 2 H+ [periplasm] + NADH [cytosol] + NADP+ [cytosol] -> 2 H+ [cytosol] + NAD+ [cytosol] + NADPH [cytosol] | several | 1.6.1.1 | - | -